Biosynthesis of siderophore group nonribosomal peptides in Zea mays
Subsystem of v1 (niazchebuet/mazie_CH), a genome-scale metabolic model of Zea mays. It holds 3 reactions and 1 gene.
The model file names no subsystems; reactions are grouped by the subsystem or pathway that their identifiers have in BiGG, VMH, KEGG or MetaCyc, so a group may be only a fragment of its pathway.

- H2O + Isochorismate → Pyruvate + (2S,3S)-2,3-Dihydro-2,3-Dihydroxybenzoate in the  Mesophyll plastid. Isochorismate pyruvate-hydrolase, encoded by LOC107228385.
- Isochorismate ⇌ Pyruvate + Salicylate in the  Mesophyll plastid. isochorismate pyruvate-lyase (salicylate-forming), no gene assigned.
- NAD + (2S,3S)-2,3-Dihydro-2,3-Dihydroxybenzoate → NADH + H+ + 2-3-Dihydroxybenzoate in the  Mesophyll plastid. 2,3-dihydro-2,3-dihydroxybenzoate NAD+ oxidoreductase, no gene assigned.